One subsystem of AGORA 1.03 Streptococcus intermedius JTH08, a genome-scale metabolic model of Streptococcus intermedius JTH08: 14 reactions and 10 genes.

reaction | equation | compartment | EC | gene rule | PMID
NAD Kinase | ATP + NAD+ → ADP + H+ + NADP+ | cytosol | 2.7.1.23 | g.27005.CDS.1230 | -
NAD kinase (dTTP) | dTTP + NAD+ → dTDP + H+ + NADP+ | cytosol | 2.7.1.23 | g.27005.CDS.1230 | -
NAD Nucleosidase | H2O + NAD+ → ADPribose + H+ + Nicotinamide | cytosol | 3.2.2.5, 3.2.2.6, 3.5.1.- | - | -
nicotinamidase | H2O + Nicotinamide → Nicotinate + Ammonium | cytosol | 3.5.1.19 | g.27005.CDS.1655 | -
NAPRTase | H+ + Nicotinate + 5-Phospho-alpha-D-ribose 1-diphosphate → Nicotinate D-ribonucleotide + Diphosphate | cytosol | 2.4.2.11 | g.27005.CDS.405 | -
Nicotinate-Nucleotide Adenylyltransferase | ATP + H+ + Nicotinate D-ribonucleotide → Deamino-NAD+ + Diphosphate | cytosol | 2.7.7.1, 2.7.7.18 | 591365.3.peg.1415 | -
NAD synthase (nh3) | ATP + Deamino-NAD+ + Ammonium → AMP + H+ + NAD+ + Diphosphate | cytosol | 6.3.1.5, 6.3.5.1 | 591365.3.peg.388 | -
NAD Synthase (Glutamine-Hydrolysing) | ATP + Deamino-NAD+ + L-glutamine + H2O → AMP + L-glutamate(1-) + H+ + NAD+ + Diphosphate | cytosol | 6.3.5.1 | - | -
Nicotinate-nucleotide dimethylbenzimidazole phosphoribosyltransferase | 5,6-Dimethylbenzimidazole + Nicotinate D-ribonucleotide → N1-(5-Phospho-alpha-D-ribosyl)-5,6-dimethylbenzimidazole + H+ + Nicotinate | cytosol | 2.4.2.21 | unknown gene | -
nucleotide phosphatase | H+ + Nicotinate + alpha-D-Ribose 1-phosphate ⇌ Nicotinate D-ribonucleoside + phosphate | cytosol | 2.4.2.1 | g.27005.CDS.985 or g.27005.CDS.670 | -
Purine-Nucleoside Phosphorylase | phosphate + N-Ribosylnicotinamide ⇌ H+ + Nicotinamide + alpha-D-Ribose 1-phosphate | cytosol | 2.4.2, 2.4.2.1 | (g.27005.CDS.985 or g.27005.CDS.670) or g.27005.CDS.670 | -
nicotinamide-nucleotide adenylyltransferase | ATP + H+ + NMN → NAD+ + Diphosphate | cytosol | 2.7.7.1, 2.7.7.18 | g.27005.CDS.1702 | -
NMN phosphatase | ADP + H+ + NMN → ATP + N-Ribosylnicotinamide | cytosol | - | g.27005.CDS.1599 | -
Nicotinate-Nucleotide Diphosphorylase (Carboxylating) | 2 H+ + 5-Phospho-alpha-D-ribose 1-diphosphate + quinolinate(2-) → CO2 + Nicotinate D-ribonucleotide + Diphosphate | cytosol | 2.4.2.19 | g.27005.CDS.85 | -

Genes: g.27005.CDS.1230, 591365.3.peg.388, g.27005.CDS.405, g.27005.CDS.1702, g.27005.CDS.1599, g.27005.CDS.1655, 591365.3.peg.1415, g.27005.CDS.85, g.27005.CDS.985, g.27005.CDS.670

Subsystem: NAD metabolism